One subsystem of Lactobacillus paracasei COM0101 (Tjmoutinho/Lactobacillus), a genome-scale metabolic model of Lacticaseibacillus paracasei COM0101: 3 reactions and 3 genes.
The model file names no subsystems; reactions are grouped by the subsystem or pathway that their identifiers have in BiGG, VMH, KEGG or MetaCyc, so a group may be only a fragment of its pathway.

1. trans-3-Chloro-2-propene-1-ol:NAD+ oxidoreductase, EC 1.1.1.1
   NAD + trans-3-Chloro-2-propene-1-ol ⇌ NADH + H+ + 3-Chloroallyl aldehyde  (cytosol)
   Genes: 1226299_._3_._peg_._1415 or 1226299_._3_._peg_._833

2. cis-3-Chloro-2-propene-1-ol:NAD+ oxidoreductase, EC 1.1.1.1
   NAD + cis-3-Chloro-2-propene-1-ol ⇌ NADH + H+ + cis-3-Chloroallyl aldehyde  (cytosol)
   Genes: 1226299_._3_._peg_._1415 or 1226299_._3_._peg_._833

3. dichloromethane chloride-lyase (adding H2O; chloride-hydrolysing; formaldehyde-forming), EC 4.5.1.3
   H2O + Dichloromethane ⇌ Formaldehyde + 2 H+ + 2 Cl-  (cytosol)
   Genes: 1226299_._3_._peg_._2219

Subsystem: Chloroalkane and chloroalkene degradation